Alanine and Aspartate Metabolism in an organism or community that the file does not name
Subsystem of PS (uditakankananonononono/mega27-02-virtual-cell), a genome-scale metabolic model of an organism or community that the file does not name. It holds 7 reactions and 11 genes.
The model file names no subsystems; reactions are grouped by the subsystem or pathway that their identifiers have in BiGG, VMH, KEGG or MetaCyc, so a group may be only a fragment of its pathway.

reaction | equation | compartment | EC | gene rule | PMID
Alanine racemase | L-Alanine <=> D-Alanine | cytosol | 5.1.1.1 | Dsui_0603 or Dsui_2411 | -
D-Amino acid dehydrogenase | D-Alanine + FAD + H2O => FADH2 + Ammonium + Pyruvate | cytosol | 1.4.99.1 | Dsui_0501 | -
L-alanine transaminase | 2-Oxoglutarate + L-Alanine <=> L-Glutamate + Pyruvate | cytosol | 2.6.1.2 | Dsui_0132 or Dsui_2908 or Dsui_2909 | -
Aspartate transaminase | 2-Oxoglutarate + L-Aspartate <=> L-Glutamate + Oxaloacetate | cytosol | 2.6.1.1 | Dsui_1904 or Dsui_2433 or Dsui_3376 | -
L-aspartate oxidase | L-Aspartate + H2O + O2 => Hydrogen peroxide + Ammonium + Oxaloacetate | cytosol | 1.4.3.16, 1.4.3.2 | Dsui_2452 | -
L-aspartase | L-Aspartate => Fumarate + Ammonium | cytosol | 4.3.1.1 | Dsui_3481 | -
Asparagine synthetase | L-Aspartate + ATP + Ammonium => AMP + L-Asparagine + H+ + Diphosphate | cytosol | 6.3.1.1, 6.3.5.4 | - | -